One subsystem of . (ModelSEED/MicrobiomeNotebooks), a genome-scale metabolic model of Eubacterium ventriosum ATCC 27560: 9 reactions and 10 genes.
The model file names no subsystems; reactions are grouped by the subsystem or pathway that their identifiers have in BiGG, VMH, KEGG or MetaCyc, so a group may be only a fragment of its pathway.

reaction | equation | compartment | EC | gene rule | PMID
(R)-Lactate:NAD+ oxidoreductase | NAD + D-Lactate <=> NADH + Pyruvate + H+ | cytosol | 1.1.1.28 | KGLJGB_05755 | -
ATP:pyruvate,phosphate phosphotransferase | ATP + Phosphate + Pyruvate => PPi + AMP + Phosphoenolpyruvate + 2 H+ | cytosol | 2.7.9.1 | KGLJGB_06180 | -
phosphate:oxaloacetate carboxy-lyase (adding phosphate;phosphoenolpyruvate-forming) | H2O + CO2 + Phosphoenolpyruvate => Phosphate + Oxaloacetate + H+ | cytosol | 4.1.1.31 | - | -
oxaloacetate carboxy-lyase (pyruvate-forming) | Oxaloacetate + H+ => CO2 + Pyruvate | cytosol | 1.1.1.38, 1.1.1.40, 4.1.1.112 | KGLJGB_08175 and KGLJGB_08190 and KGLJGB_08185 | -
Acetyl-CoA:formate C-acetyltransferase | CoA + Pyruvate => Acetyl-CoA + Formate | cytosol | 2.3.1.54 | KGLJGB_04155 or KGLJGB_04165 | -
(S)-malate:NAD+ oxidoreductase (decarboxylating) | NAD + L-Malate => NADH + CO2 + Pyruvate | cytosol | 1.1.1.38, 1.1.1.39 | KGLJGB_11775 | -
Acetyl phosphate phosphohydrolase | H2O + Acetylphosphate => Phosphate + Acetate + H+ | cytosol | 3.6.1.7 | KGLJGB_06290 | -
(S)-Malate:NADP+ oxidoreductase(oxaloacetate-decarboxylating) | NADP + L-Malate => NADPH + CO2 + Pyruvate | cytosol | 1.1.1.40 | KGLJGB_11775 | -
(R)-S-Lactoylglutathione methylglyoxal-lyase (isomerizing) | (R)-S-Lactoylglutathione <=> GSH + 2-Oxopropanal | cytosol | 4.4.1.5 | KGLJGB_00490 | -

Subsystem: Pyruvate metabolism